Glycerolipid metabolism in Leuconostoc gasicomitatum (strain DSM 15947 / CECT 5767 / JCM 12535 / LMG 18811 / TB1-10)
Subsystem of Path2Models BMID000000140265, a genome-scale metabolic model of Leuconostoc gasicomitatum (strain DSM 15947 / CECT 5767 / JCM 12535 / LMG 18811 / TB1-10). It holds 11 reactions and 17 genes.
The model assigns no subsystems; reactions are grouped by the KEGG pathway of their KEGG reaction, so a group may be only a fragment of its pathway. Arrows are two-way because the pipeline did not curate directions.

1. UDPglucose:1,2-diacylglycerol 3-D-glucosyltransferase (MNXR57071_i), EC 2.4.1.157
   H(+) + UDP + 3-D-Glucosyl-1,2-diacylglycerol ⇌ UDP-D-glucose(2-) + 1,2-diacyl-sn-glycerol  (intracellular)
   Genes: LEGAS_RS07095

2. ATP:1,2-diacylglycerol 3-phosphotransferase (MNXR1417_i), EC 2.7.1.107
   H(+) + a 1,2-diacylglycerol-3-phosphate + ADP ⇌ ATP + 1,2-diacyl-sn-glycerol  (intracellular)
   Genes: LEGAS_RS05450 or MetaCyc_GHH1_336_MONOMER or MetaCyc_GHH1_343_MONOMER or MetaCyc_GHH1_1191_MONOMER

3. 1,2-diacyl-sn-glycerol 3-phosphate phosphohydrolase (MNXR4097_i), EC 3.1.3.4, 3.1.3.81
   1,2-diacyl-sn-glycerol + phosphate ⇌ a 1,2-diacylglycerol-3-phosphate + H2O  (intracellular)
   Genes: LEGAS_RS05450 or MetaCyc_GHH1_258_MONOMER or MetaCyc_GHH1_1623_MONOMER or MetaCyc_GHH1_1624_MONOMER

4. acyl-CoA:1-acyl-sn-glycerol-3-phosphate 2-O-acyltransferase (MNXR7806_i), EC 2.3.1.51
   a 1,2-diacylglycerol-3-phosphate + CoA ⇌ 1-acyl-sn-glycerol 3-phosphate + acyl-CoA  (intracellular)
   Genes: LEGAS_RS04385 or MetaCyc_GHH1_1636_MONOMER

5. acyl-CoA:sn-glycerol-3-phosphate 1-O-acyltransferase (MNXR6027_i), EC 2.3.1.15
   CoA + 1-acyl-sn-glycerol 3-phosphate ⇌ acyl-CoA + sn-glycerol 3-phosphate(2-)  (intracellular)
   Genes: plsY or plsX

6. triacylglycerol acylhydrolase (MNXR32817_i), EC 3.1.1.3, 3.1.1.34, 3.1.1.79
   H2O + a triacylglycerol ⇌ H(+) + 1,2-diacyl-sn-glycerol + fatty acid anion  (intracellular)
   Genes: MetaCyc_GHH1_1246_MONOMER

7. 1-acylglycerol acylhydrolase (MNXR26352_i), EC 3.1.1.23, 3.1.1.79
   H2O + a monoacylglycerol ⇌ H(+) + fatty acid anion + alditol  (intracellular)

8. glycerol:NAD+ 2-oxidoreductase (MNXR2755_i), EC 1.1.1.1, 1.1.1.14, 1.1.1.287, 1.1.1.6, 1.1.99.22
   H(+) + NADH(2-) + glycerone ⇌ NAD(+) + alditol  (intracellular)
   Genes: LEGAS_RS02330 or MetaCyc_GHH1_1304_MONOMER

9. glycerol:NADP+ 2-oxidoreductase (glycerone-forming) (MNXR6857_i), EC 1.1.1.-, 1.1.1.156
   H(+) + glycerone + NADPH ⇌ NADP(+) + alditol  (intracellular)
   Genes: LEGAS_RS02330

10. D-Glyceraldehyde:NAD+ oxidoreductase (MNXR2740_i), EC 1.2.1.3
   H2O + D-glyceraldehyde + NAD(+) ⇌ 2 H(+) + NADH(2-) + D-glycerate  (intracellular)
   Genes: LEGAS_RS04760

11. Digalactosyl-diacylglycerol galactohydrolase (MNXR36039_i), EC 3.2.1.22
   3-[alpha-D-galactosyl-(1->6)-beta-D-galactosyl]-1,2-diacyl-sn-glycerol + H2O ⇌ D-galactopyranose + 1,2-diacyl-3-beta-D-galactosyl-sn-glycerol  (intracellular)
   Genes: LEGAS_RS07620